irreversible_cochliobolus_maize_leaf_community (niazchebuet/mazie_CH): quercetin glycoside biosynthesis (Arabidopsis)
Organism: an organism or community that the file does not name
4 reactions.
The model file names no subsystems; reactions are grouped by the subsystem or pathway that their identifiers have in BiGG, VMH, KEGG or MetaCyc, so a group may be only a fragment of its pathway.

1. UDP-glucose flavonol 7-O-beta-D-glucosyltransferase (fwd) (R06810[c]_FWD)
   UDP-Glucose + Quercetin → Quercimeritrin + UDP  (cytosol)

2. UDP-glucose flavonol 7-O-beta-D-glucosyltransferase (rev) (R06810[c]_REV)
   Quercimeritrin + UDP → UDP-Glucose + Quercetin  (cytosol)

3. UDP-glucose flavonol 7-O-beta-D-glucosyltransferase (fwd) (R06810[d]_FWD)
   UDP-Glucose + Quercetin → Quercimeritrin + UDP  (d)

4. UDP-glucose flavonol 7-O-beta-D-glucosyltransferase (rev) (R06810[d]_REV)
   Quercimeritrin + UDP → UDP-Glucose + Quercetin  (d)